One subsystem of Model Exported from COBRA Toolbox (Omid-SH/QFCA_metabolic-network), a genome-scale metabolic model of an organism or community that the file does not name: 21 reactions.
The model file names no subsystems; reactions are grouped by the subsystem or pathway that their identifiers have in BiGG, VMH, KEGG or MetaCyc, so a group may be only a fragment of its pathway.

1. Acetolactate synthase, EC 2.2.1.6
   H+ + 2 Pyruvate => CO2 + (S)-2-Acetolactate  (cytosol)

2. KARA1_f, EC 1.1.1.383, 1.1.1.86
   H+ + NADPH + (S)-2-Acetolactate => NADP+ + (R)-2,3-Dihydroxy-3-methylbutanoate  (cytosol)

3. Dihydroxy-acid dehydratase (2,3-dihydroxy-3-methylbutanoate), EC 4.2.1.9
   (R)-2,3-Dihydroxy-3-methylbutanoate => H2O + 3-Methyl-2-oxobutanoate  (cytosol)

4. 2-isopropylmalate synthase, EC 2.3.3.13
   H2O + Acetyl-CoA + 3-Methyl-2-oxobutanoate => H+ + CoA + 3-Carboxy-3-hydroxy-4-methylpentanoate  (cytosol)

5. IPPMIb_f, EC 4.2.1.33
   3-Carboxy-3-hydroxy-4-methylpentanoate => H2O + 2-Isopropylmaleate  (cytosol)

6. IPPMIb_f, EC 4.2.1.33
   H2O + 2-Isopropylmaleate => 3-Carboxy-3-hydroxy-4-methylpentanoate  (cytosol)

7. IPPMIa_f, EC 4.2.1.33
   H2O + 2-Isopropylmaleate => 3-Carboxy-2-hydroxy-4-methylpentanoate  (cytosol)

8. 3-isopropylmalate dehydrogenase, EC 1.1.1.85
   NAD+ + 3-Carboxy-2-hydroxy-4-methylpentanoate => H+ + NADH + 3-Carboxy-4-methyl-2-oxopentanoate  (cytosol)

9. 2-Oxo-4-methyl-3-carboxypentanoate decarboxylation, EC 1.1.1.85
   H+ + 3-Carboxy-4-methyl-2-oxopentanoate => CO2 + 4-Methyl-2-oxopentanoate  (cytosol)

10. Leucine transaminase (irreversible), EC 2.6.1.42, 2.6.1.6, 2.6.1.67
   glu-L + 4-Methyl-2-oxopentanoate => 2-Oxoglutarate + leu-L  (cytosol)

11. ILETA_f, EC 2.6.1.42
   2-Oxoglutarate + ile-L => glu-L + (S)-3-Methyl-2-oxopentanoate  (cytosol)

12. ILETA_f, EC 2.6.1.42
   glu-L + (S)-3-Methyl-2-oxopentanoate => 2-Oxoglutarate + ile-L  (cytosol)

13. VALTA_f, EC 2.6.1.42, 2.6.1.6
   2-Oxoglutarate + val-L => glu-L + 3-Methyl-2-oxobutanoate  (cytosol)

14. VALTA_f, EC 2.6.1.42, 2.6.1.6
   glu-L + 3-Methyl-2-oxobutanoate => 2-Oxoglutarate + val-L  (cytosol)

15. IPPMIa_f, EC 4.2.1.33
   3-Carboxy-2-hydroxy-4-methylpentanoate => H2O + 2-Isopropylmaleate  (cytosol)

16. KARA1_f, EC 1.1.1.383, 1.1.1.86
   NADP+ + (R)-2,3-Dihydroxy-3-methylbutanoate => H+ + NADPH + (S)-2-Acetolactate  (cytosol)

17. L-threonine deaminase, EC 4.3.1.19
   thr-L => Ammonium + 2-Oxobutanoate  (cytosol)

18. 2-aceto-2-hydroxybutanoate synthase, EC 2.2.1.6
   H+ + Pyruvate + 2-Oxobutanoate => CO2 + (S)-2-Aceto-2-hydroxybutanoate  (cytosol)

19. KARA2_f, EC 1.1.1.86
   H+ + NADPH + (S)-2-Aceto-2-hydroxybutanoate => NADP+ + (R)-2,3-Dihydroxy-3-methylpentanoate  (cytosol)

20. Dihydroxy-acid dehydratase (2,3-dihydroxy-3-methylpentanoate), EC 4.2.1.9
   (R)-2,3-Dihydroxy-3-methylpentanoate => H2O + (S)-3-Methyl-2-oxopentanoate  (cytosol)

21. KARA2_f, EC 1.1.1.86
   NADP+ + (R)-2,3-Dihydroxy-3-methylpentanoate => H+ + NADPH + (S)-2-Aceto-2-hydroxybutanoate  (cytosol)

Subsystem: Valine, leucine, and isoleucine metabolism